Lactobacillus reuteri strain CRL 1098 (Tjmoutinho/Lactobacillus): Exchange and demand reactions
Organism: Limosilactobacillus reuteri
82 reactions.

Boundary reactions, extracellular, both ways: H+; L-methionine R-oxide; Pb; Glycine; Salicin; Cd2+; GLUM; D-Fructose; H2O; L-Glutamate; Na+; Cu2+; L-Arabinose; D-Mannitol; GLCN; NH3; L-Arginine; Ornithine; Fe2+; Maltose; Glycerol; Phosphate; L-Methionine; Zn2+; D-Glucose; Sucrose; Dulcose; D-Serine; L-Serine; Xylose; D-Methionine; N-Acetyl-D-glucosamine; Ursin; XAN; Riboflavin; Sorbitol; D-Alanine; Galactose; Cytosine; Mg; L-Malate; D-Mannose; L-Lysine; fe3; Mn2+; Co2+; L-Methionine S-oxide; Cl-; 2-Oxoglutarate; Hg2+; TRHL; HYXN; BIOT; O2; Uracil; L-Glutamine; K+; Thiamin; CELB; CO2; CoA; L-Leucine; L-Isoleucine; S-Ribosylhomocysteine; NADP; L-Valine; Menaquinone 7; L-Histidine; ocdca; Guanosine; L-Tryptophan; L-Tyrosine; Dephospho-CoA; Heme; Ala-Leu; 4-Hydroxybenzoate; Folate; L-Phenylalanine; Ca2+; Sulfate; Spermidine.

Boundary reactions, cytosol, both ways: Biomass.